One subsystem of filtered-Reactions.tbl (DriesClose/Validation-PaRMMoSaHN), a genome-scale metabolic model of an organism or community that the file does not name: 5 reactions and 1 gene.

1. acyl-CoA oxidase (octadecanoyl-CoA), peroxisomal, EC 1.3.3.6
   H+ + O2 + strcoa → H2O2 + (2E)-Octadecenoyl-CoA  (cytosol)
   Genes: BPNJPA_01080

2. acyl-CoA oxidase (hexadecanoyl-CoA), peroxisomal, EC 1.3.3.6
   O2 + Palmitoyl-CoA → H2O2 + (2E)-Hexadecenoyl-CoA  (cytosol)
   Genes: BPNJPA_01080

3. acyl-CoA oxidase, EC 1.3.3.6
   O2 + Myristoyl-CoA → H2O2 + (2E)-Tetradecenoyl-CoA  (cytosol)
   Genes: BPNJPA_01080

4. acyl-CoA oxidase (dodecanoyl-CoA), peroxisomal, EC 1.3.3.6
   O2 + Lauroyl-CoA → H2O2 + (2E)-Dodecenoyl-CoA  (cytosol)
   Genes: BPNJPA_01080

5. acyl-CoA oxidase (decanoyl-CoA), peroxisomal, EC 1.3.3.6
   O2 + Decanoyl-CoA → H2O2 + (2E)-Decenoyl-CoA  (cytosol)
   Genes: BPNJPA_01080

Subsystem: 10-cis-heptadecenoyl-CoA degradation (yeast)